Pathway: Metabolic pathways - Shigella sp. PAMC 28760 (part 9 of 10)
KEGG pathway shq01100
Organism: Shigella sp. PAMC 28760 (Prokaryotes > Bacteria > Enterobacteria > Shigella)
Genes are placed on KEGG's reference pathway by orthology. The organism may not use every step.

Further reactions
  2-Hydroxyhepta-2,4-dienedioate <=> 2,4-Dihydroxyhept-2-enedioate. 2-Hydroxyhepta-2,4-dienedioate + H2O <=> 2,4-Dihydroxyhept-2-enedioate (R06897, EC 4.2.1.-). Catalysed by 2-oxo-hept-3-ene-1,7-dioate hydratase: A0259_03525.
  2-Oxohept-3-enedioate <=> 2,4-Dihydroxyhept-2-enedioate. 2-Oxohept-3-enedioate + H2O <=> 2,4-Dihydroxyhept-2-enedioate (R04132, EC 4.2.1.-). Catalysed by 2-oxo-hept-3-ene-1,7-dioate hydratase: A0259_03525.
  L-Ribulose 5-phosphate <=> L-Ribulose. ATP + L-Ribulose <=> ADP + L-Ribulose 5-phosphate (R02439, EC 2.7.1.16). Catalysed by L-ribulokinase: A0259_04145.
  S-(Hydroxymethyl)glutathione <=> S-Formylglutathione. S-(Hydroxymethyl)glutathione + NAD+ <=> S-Formylglutathione + NADH + H+ (R06983, EC 1.1.1.284). Catalysed by S-(hydroxymethyl)glutathione dehydrogenase / alcohol dehydrogenase: A0259_05450.
  S-Formylglutathione <=> Formate. S-Formylglutathione + H2O <=> Formate + Glutathione (R00527, EC 3.1.2.12). Catalysed by S-formylglutathione hydrolase: A0259_05445, A0259_14590.
  Trimethylamine <=> Trimethylamine N-oxide. Trimethylamine + 2 Ferricytochrome c + H2O <=> Trimethylamine N-oxide + 2 Ferrocytochrome c + 2 H+ (R02560, EC 1.7.2.3). Catalysed by trimethylamine-N-oxide reductase (cytochrome c): A0259_09110; trimethylamine-N-oxide reductase (cytochrome c): A0259_13485.
  Molybdoenzyme molybdenum cofactor <=> Guanylyl molybdenum cofactor. Molybdoenzyme molybdenum cofactor + GTP <=> Guanylyl molybdenum cofactor + Diphosphate (R11581, EC 2.7.7.77). Catalysed by molybdenum cofactor guanylyltransferase: mobA (A0259_00830).
  Molybdoenzyme molybdenum cofactor <=> Cytidylyl molybdenum cofactor. Molybdoenzyme molybdenum cofactor + CTP <=> Cytidylyl molybdenum cofactor + Diphosphate (R11582, EC 2.7.7.76). Catalysed by molybdenum cofactor cytidylyltransferase: A0259_17945.
  Ureidoacrylate <=> Aminoacrylate. Ureidoacrylate + H2O <=> Aminoacrylate + Carbamate (R09980, EC 3.5.1.110). Catalysed by ureidoacrylate peracid hydrolase: A0259_09185.
  Dopamine <=> 3,4-Dihydroxyphenylacetaldehyde. Dopamine + H2O + Oxygen <=> 3,4-Dihydroxyphenylacetaldehyde + Ammonia + Hydrogen peroxide (R04300, EC 1.4.3.21). Catalysed by primary-amine oxidase: tynA.
  5-Oxoproline <=> L-Glutamate. ATP + 5-Oxoproline + 2 H2O <=> ADP + Orthophosphate + L-Glutamate (R00251, EC 3.5.2.9). Catalysed by 5-oxoprolinase (ATP-hydrolysing) subunit A: A0259_07265; 5-oxoprolinase (ATP-hydrolysing) subunit B: A0259_07255; 5-oxoprolinase (ATP-hydrolysing) subunit C: A0259_07260.
  Propanoate <=> Propanoyl-CoA. ATP + Propanoate + CoA <=> AMP + Diphosphate + Propanoyl-CoA (R00925, EC 6.2.1.1, 6.2.1.17). Catalysed by acetyl-CoA synthetase: A0259_01960; propionyl-CoA synthetase: prpE (A0259_05345).
  Propanoate <=> Propanoyl-CoA. Acetyl-CoA + Propanoate <=> Acetate + Propanoyl-CoA (R00928, EC 2.8.3.1). Catalysed by propionate CoA-transferase: A0259_02675.
  Propanoate <=> Propanoyl phosphate. ATP + Propanoate <=> ADP + Propanoyl phosphate (R01353, EC 2.7.2.1, 2.7.2.15). Catalysed by acetate kinase: A0259_15300; propionate kinase: A0259_19315.
  D-Galactosamine 6-phosphate <=> D-Tagatose 6-phosphate. D-Galactosamine 6-phosphate + H2O <=> D-Tagatose 6-phosphate + Ammonia (R08365, EC 3.5.99.-). Catalysed by D-galactosamine 6-phosphate deaminase/isomerase: A0259_19425.
  D-Tagatose 6-phosphate <=> D-Tagatose 1,6-bisphosphate. D-Tagatose 6-phosphate + ATP <=> D-Tagatose 1,6-bisphosphate + ADP (R03236, EC 2.7.1.11). Catalysed by 6-phosphofructokinase 1: A0259_01155; 6-phosphofructokinase 2: A0259_12670.
  D-Tagatose 1,6-bisphosphate <=> D-Glyceraldehyde 3-phosphate. D-Tagatose 1,6-bisphosphate <=> Glycerone phosphate + D-Glyceraldehyde 3-phosphate (R01069, EC 4.1.2.40). Catalysed by tagatose 1,6-diphosphate aldolase GatY/KbaY: gatY (A0259_14295), kbaY (A0259_19430); D-tagatose-1,6-bisphosphate aldolase subunit GatZ/KbaZ: A0259_14290, A0259_19395.
  D-Tagatose 6-phosphate <=> D-Tagatose 1,6-bisphosphate. CTP + D-Tagatose 6-phosphate <=> CDP + D-Tagatose 1,6-bisphosphate (R03237, EC 2.7.1.11). Catalysed by 6-phosphofructokinase 1: A0259_01155; 6-phosphofructokinase 2: A0259_12670.
  D-Tagatose 6-phosphate <=> D-Tagatose 1,6-bisphosphate. UTP + D-Tagatose 6-phosphate <=> UDP + D-Tagatose 1,6-bisphosphate (R03238, EC 2.7.1.11). Catalysed by 6-phosphofructokinase 1: A0259_01155; 6-phosphofructokinase 2: A0259_12670.
  D-Tagatose 6-phosphate <=> D-Tagatose 1,6-bisphosphate. ITP + D-Tagatose 6-phosphate <=> IDP + D-Tagatose 1,6-bisphosphate (R03239, EC 2.7.1.11). Catalysed by 6-phosphofructokinase 1: A0259_01155; 6-phosphofructokinase 2: A0259_12670.
  myo-Inositol 4-phosphate <=> myo-Inositol. myo-Inositol 4-phosphate + H2O <=> myo-Inositol + Orthophosphate (R01186, EC 3.1.3.25). Catalysed by myo-inositol-1(or 4)-monophosphatase: A0259_16390.
  Glycerone <=> Glycerone phosphate. Phosphoenolpyruvate + Glycerone <=> Pyruvate + Glycerone phosphate (R01012, EC 2.7.1.121). Catalysed by phosphoenolpyruvate---glycerone phosphotransferase subunit DhaK: A0259_10060; phosphoenolpyruvate---glycerone phosphotransferase subunit DhaL: A0259_10055; phosphoenolpyruvate---glycerone phosphotransferase subunit DhaM: A0259_10050.
  Glycerone <=> Glycerol. Glycerol + NAD+ <=> Glycerone + NADH + H+ (R01034, EC 1.1.1.6). Catalysed by glycerol dehydrogenase: gldA (A0259_01315).
  4-Aminobutyraldehyde <=> 4-Aminobutanoate. 4-Aminobutyraldehyde + NAD+ + H2O <=> 4-Aminobutanoate + NADH + H+ (R02549, EC 1.2.1.19). Catalysed by aminobutyraldehyde dehydrogenase: A0259_11265.
  N-Methylputrescine <=> 1-Methylpyrrolinium. N-Methylputrescine + Oxygen + H+ <=> 1-Methylpyrrolinium + Hydrogen peroxide + Ammonia (R04027, EC 1.4.3.21). Catalysed by primary-amine oxidase: tynA.
  Putrescine <=> N-Acetylputrescine. Acetyl-CoA + Putrescine <=> CoA + N-Acetylputrescine (R01154, EC 2.3.1.57). Catalysed by diamine N-acetyltransferase: A0259_11940.
  Putrescine <=> 4-Aminobutyraldehyde. Putrescine + 2-Oxoglutarate <=> 4-Aminobutyraldehyde + L-Glutamate (R01155, EC 2.6.1.82). Catalysed by putrescine aminotransferase: A0259_19110.
  3,4-Dihydroxymandelaldehyde <=> 3,4-Dihydroxyphenylethyleneglycol. 3,4-Dihydroxyphenylethyleneglycol + NAD+ <=> 3,4-Dihydroxymandelaldehyde + NADH + H+ (R04880, EC 1.1.1.1). Catalysed by S-(hydroxymethyl)glutathione dehydrogenase / alcohol dehydrogenase: A0259_05450; acetaldehyde dehydrogenase / alcohol dehydrogenase: A0259_10280; alcohol dehydrogenase, propanol-preferring: adhP; alcohol dehydrogenase: A0259_21795.
  Creatinine <=> N-Methylhydantoin. Creatinine + H2O <=> N-Methylhydantoin + Ammonia (R02922, EC 3.5.4.21). Catalysed by cytosine/creatinine deaminase: A0259_05355.
  L-Glutamate 5-semialdehyde <=> L-Glutamate. L-Glutamate 5-semialdehyde + NAD+ + H2O <=> L-Glutamate + NADH + H+ (R00245, EC 1.2.1.88). Catalysed by RHH-type transcriptional regulator, proline utilization regulon repressor / proline dehydrogenase / delta 1-pyrroline-5-carboxylate dehydrogenase: putA.
  3'-Phosphoadenylyl sulfate <=> Adenylyl sulfate. 3'-Phosphoadenylyl sulfate + H2O <=> Adenylyl sulfate + Orthophosphate (R00508, EC 3.1.3.7). Catalysed by 3'(2'), 5'-bisphosphate nucleotidase: A0259_02740.
  Galactitol <=> Galactitol 1-phosphate. Galactitol + Protein N(pi)-phospho-L-histidine <=> Galactitol 1-phosphate + Protein histidine (R05570, EC 2.7.1.200). Catalysed by galactitol PTS system EIIA component: A0259_03170, A0259_14285; galactitol PTS system EIIB component: A0259_03185, A0259_14280; galactitol PTS system EIIC component: A0259_03180, A0259_14275.
  Galactitol 1-phosphate <=> D-Tagatose 6-phosphate. Galactitol 1-phosphate + NAD+ <=> D-Tagatose 6-phosphate + NADH + H+ (R05571, EC 1.1.1.251). Catalysed by galactitol-1-phosphate 5-dehydrogenase: A0259_14270.
  D-Galactose <=> D-Tagatose (R13545, EC 5.3.1.4). Catalysed by L-arabinose isomerase: A0259_04140.
  Lactose <=> alpha-D-Glucose + D-Galactose. Lactose + H2O <=> alpha-D-Glucose + D-Galactose (R01678, EC 3.2.1.23). Catalysed by beta-galactosidase: lacZ (A0259_05390); evolved beta-galactosidase subunit alpha: ebgA (A0259_19125); evolved beta-galactosidase subunit beta: ebgC (A0259_19130).
  Raffinose <=> Sucrose. Raffinose + H2O <=> D-Galactose + Sucrose (R01103, EC 3.2.1.22). Catalysed by alpha-galactosidase: A0259_02225.
  Melibiose <=> D-Glucose. Melibiose + H2O <=> D-Galactose + D-Glucose (R01101, EC 3.2.1.22). Catalysed by alpha-galactosidase: A0259_02225.
  D-Gal alpha 1->6D-Gal alpha 1->6D-Glucose <=> D-Galactose. D-Gal alpha 1->6D-Gal alpha 1->6D-Glucose + H2O <=> D-Galactose + Melibiose (R05549, EC 3.2.1.22). Catalysed by alpha-galactosidase: A0259_02225.
  Raffinose <=> Stachyose. Stachyose + H2O <=> Raffinose + D-Galactose (R03634, EC 3.2.1.22). Catalysed by alpha-galactosidase: A0259_02225.
  sn-Glycerol 3-phosphate <=> Glycerone phosphate. sn-Glycerol 3-phosphate + NAD+ <=> Glycerone phosphate + NADH + H+ (R00842, EC 1.1.1.94). Catalysed by glycerol-3-phosphate dehydrogenase (NAD(P)+): A0259_21910.
  sn-Glycerol 3-phosphate <=> Glycerone phosphate. sn-Glycerol 3-phosphate + NADP+ <=> Glycerone phosphate + NADPH + H+ (R00844, EC 1.1.1.94). Catalysed by glycerol-3-phosphate dehydrogenase (NAD(P)+): A0259_21910.
  sn-Glycerol 3-phosphate <=> Glycerol. ATP + Glycerol <=> ADP + sn-Glycerol 3-phosphate (R00847, EC 2.7.1.30). Catalysed by glycerol kinase: glpK (A0259_01205).
  sn-Glycerol 3-phosphate <=> Glycerone phosphate. sn-Glycerol 3-phosphate + FAD <=> Glycerone phosphate + FADH2 (R00848, EC 1.1.5.3). Catalysed by glycerol-3-phosphate dehydrogenase: glpA (A0259_15025), glpD (A0259_20885); glycerol-3-phosphate dehydrogenase subunit B: A0259_15030; glycerol-3-phosphate dehydrogenase subunit C: glpC (A0259_15035).
  sn-Glycerol 3-phosphate <=> 1-Acyl-sn-glycerol 3-phosphate. Acyl phosphate + sn-Glycerol 3-phosphate <=> 1-Acyl-sn-glycerol 3-phosphate + Orthophosphate (R12241, EC 2.3.1.275). Catalysed by acyl phosphate:glycerol-3-phosphate acyltransferase: A0259_19040.
  1-Organyl-2-lyso-sn-glycero-3-phosphocholine <=> 1-Radyl-2-acyl-sn-glycero-3-phosphocholine. 1-Radyl-2-acyl-sn-glycero-3-phosphocholine + H2O <=> 1-Organyl-2-lyso-sn-glycero-3-phosphocholine + Carboxylate (R07387, EC 3.1.1.4). Catalysed by phospholipase A1/A2: A0259_00585.
  1,2-Diacyl-sn-glycerol <=> Phosphatidate. ATP + 1,2-Diacyl-sn-glycerol <=> ADP + Phosphatidate (R02240, EC 2.7.1.107). Catalysed by diacylglycerol kinase (ATP): A0259_01820.
  N-Acetyl-D-glucosamine 6-phosphate <=> D-Glucosamine 6-phosphate. N-Acetyl-D-glucosamine 6-phosphate + H2O <=> D-Glucosamine 6-phosphate + Acetate (R02059, EC 3.5.1.25). Catalysed by N-acetylglucosamine-6-phosphate deacetylase: nagA (A0259_07055).
  N-Acetyl-D-glucosamine 6-phosphate <=> N-Acetyl-D-mannosamine 6-phosphate (R02087, EC 5.1.3.9). Catalysed by N-acylglucosamine-6-phosphate 2-epimerase: A0259_19840.
  N-Acetyl-D-glucosamine 6-phosphate <=> N-Acetylmuramic acid 6-phosphate. (R)-Lactate + N-Acetyl-D-glucosamine 6-phosphate <=> N-Acetylmuramic acid 6-phosphate + H2O (R08555, EC 4.2.1.126). Catalysed by N-acetylmuramic acid 6-phosphate etherase: A0259_15880.
  Ethylene glycol <=> Glycolaldehyde. Ethylene glycol + NAD+ <=> Glycolaldehyde + NADH + H+ (R01781, EC 1.1.1.77). Catalysed by lactaldehyde reductase: A0259_17570.
  Phytic acid <=> Inositol 1,2,3,5,6-pentakisphosphate. Phytic acid + H2O <=> Inositol 1,2,3,5,6-pentakisphosphate + Orthophosphate (R03372, EC 3.1.3.26). Catalysed by 4-phytase / acid phosphatase: A0259_09025.
  Lactosylceramide <=> Globotriaosylceramide. H2O + Globotriaosylceramide <=> D-Galactose + Lactosylceramide (R05961, EC 3.2.1.22). Catalysed by alpha-galactosidase: A0259_02225.
  5-Dehydro-4-deoxy-D-glucuronate <=> (4S)-4,6-Dihydroxy-2,5-dioxohexanoate (R04383, EC 5.3.1.17). Catalysed by 4-deoxy-L-threo-5-hexosulose-uronate ketol-isomerase: A0259_17845.
  Ethanolamine <=> Acetaldehyde. Ethanolamine <=> Acetaldehyde + Ammonia (R00749, EC 4.3.1.7). Catalysed by ethanolamine ammonia-lyase large subunit: A0259_15945; ethanolamine ammonia-lyase small subunit: A0259_15940; ethanolamine utilization protein EutA: eutA (A0259_15950).
  CDP-diacylglycerol <=> Phosphatidylglycerophosphate. CDP-diacylglycerol + sn-Glycerol 3-phosphate <=> CMP + Phosphatidylglycerophosphate (R01801, EC 2.7.8.5). Catalysed by CDP-diacylglycerol---glycerol-3-phosphate 3-phosphatidyltransferase: A0259_13675.
  Phosphatidylglycerophosphate <=> Phosphatidylglycerol. Phosphatidylglycerophosphate + H2O <=> Phosphatidylglycerol + Orthophosphate (R02029, EC 3.1.3.27). Catalysed by phosphatidylglycerophosphatase A: A0259_05735; phosphatidylglycerophosphatase B: A0259_10500.
  Cardiolipin <=> Phosphatidylglycerol. 2 Phosphatidylglycerol <=> Cardiolipin + Glycerol (R07390, EC 2.7.8.-). Catalysed by cardiolipin synthase A/B: A0259_07895, cls (A0259_10320).
  Cardiolipin <=> Phosphatidylglycerol. Phosphatidylglycerol + Phosphatidylethanolamine <=> Cardiolipin + Ethanolamine (R11062, EC 2.7.8.-). Catalysed by cardiolipin synthase C: A0259_09360.
  D-Glucose 6-phosphate <=> D-Glucose. ATP + D-Glucose <=> ADP + D-Glucose 6-phosphate (R00299, EC 2.7.1.2). Catalysed by glucokinase: glk.
  D-Glucose 6-phosphate <=> D-Fructose 6-phosphate (R00771, EC 5.3.1.9). Catalysed by glucose-6-phosphate isomerase: pgi.
  Lactosylceramide <=> Glucosylceramide. Lactosylceramide + H2O <=> Glucosylceramide + D-Galactose (R03355, EC 3.2.1.23). Catalysed by beta-galactosidase: lacZ.
  Glutathione <=> Cys-Gly. Glutathione + H2O <=> Cys-Gly + L-Glutamate (R00494, EC 3.4.19.13). Catalysed by gamma-glutamyltranspeptidase / glutathione hydrolase: ggt (A0259_20985).
  Cys-Gly <=> Glycine + L-Cysteine. Cys-Gly + H2O <=> L-Cysteine + Glycine (R00899, EC 3.4.11.1, 3.4.11.2, 3.4.11.23, 3.4.13.-). Catalysed by leucyl aminopeptidase: A0259_02945; aminopeptidase N: pepN (A0259_08770); dipeptidase D: A0259_05040; PepB aminopeptidase: A0259_16340.
  Glutathione <=> (5-L-Glutamyl)-L-amino acid. Glutathione + L-Amino acid <=> Cys-Gly + (5-L-Glutamyl)-L-amino acid (R01262, EC 2.3.2.2). Catalysed by gamma-glutamyltranspeptidase / glutathione hydrolase: ggt.
  Glutathione <=> R-S-Glutathione. RX + Glutathione <=> Halide + R-S-Glutathione (R03522, EC 2.5.1.18). Catalysed by glutathione S-transferase: A0259_08145, A0259_12210, A0259_15325.
  R-S-Glutathione <=> R-S-Cysteinylglycine. R-S-Glutathione + H2O <=> R-S-Cysteinylglycine + L-Glutamate (R03916, EC 2.3.2.2). Catalysed by gamma-glutamyltranspeptidase / glutathione hydrolase: ggt.
  R-S-Cysteinylglycine <=> S-Substituted L-cysteine. R-S-Cysteinylglycine + H2O <=> S-Substituted L-cysteine + Glycine (R04951, EC 3.4.11.1, 3.4.11.2, 3.4.11.23, 3.4.13.-). Catalysed by leucyl aminopeptidase: A0259_02945; aminopeptidase N: pepN; dipeptidase D: A0259_05040; PepB aminopeptidase: A0259_16340.
  Glutathione disulfide <=> Glutathione. 2 Glutathione + NADP+ <=> Glutathione disulfide + NADPH + H+ (R00115, EC 1.8.1.7). Catalysed by glutathione reductase (NADPH): A0259_21270.
  Glutathione <=> 5-Oxoproline + Cys-Gly. Glutathione <=> Cys-Gly + 5-Oxoproline (R11861, EC 4.3.2.7). Catalysed by glutathione-specific gamma-glutamylcyclotransferase: A0259_10170.
  Glutathione disulfide <=> Glutathione. Hydrogen peroxide + 2 Glutathione <=> Glutathione disulfide + 2 H2O (R00274, EC 1.11.1.9). Catalysed by glutathione peroxidase: btuE (A0259_12605).
  L-Fucose <=> L-Fuculose (R03163, EC 5.3.1.25, 5.3.1.3). Catalysed by L-fucose/D-arabinose isomerase: fucI (A0259_17615).
  L-Fuculose <=> L-Fuculose 1-phosphate. ATP + L-Fuculose <=> ADP + L-Fuculose 1-phosphate (R03241, EC 2.7.1.51). Catalysed by L-fuculokinase: A0259_17620.
  (R)-Malate <=> Pyruvate. (R)-Malate + NAD+ <=> Pyruvate + CO2 + NADH + H+ (R00215, EC 1.1.1.83). Catalysed by tartrate dehydrogenase/decarboxylase / D-malate dehydrogenase: A0259_13085.
  (R,R)-Tartaric acid <=> Oxaloacetate. (R,R)-Tartaric acid <=> Oxaloacetate + H2O (R00339, EC 4.2.1.32). Catalysed by L(+)-tartrate dehydratase alpha subunit: A0259_19050; L(+)-tartrate dehydratase beta subunit: A0259_19055.
  4-Hydroxy-2-oxoglutarate <=> Glyoxylate. 4-Hydroxy-2-oxoglutarate <=> Pyruvate + Glyoxylate (R00470, EC 4.1.3.42). Catalysed by 2-dehydro-3-deoxyphosphogluconate aldolase / (4S)-4-hydroxy-2-oxoglutarate aldolase: A0259_13370.
  L-Asparagine <=> L-Aspartate. ATP + L-Aspartate + Ammonia <=> AMP + Diphosphate + L-Asparagine (R00483, EC 6.3.1.1). Catalysed by aspartate--ammonia ligase: A0259_00185.
  L-Asparagine <=> L-Aspartate. L-Asparagine + H2O <=> L-Aspartate + Ammonia (R00485, EC 3.5.1.1). Catalysed by L-asparaginase: ansA (A0259_12905), ansB (A0259_18345); L-asparaginase / beta-aspartyl-peptidase: A0259_08095.
  L-Asparagine <=> L-Aspartate. ATP + L-Aspartate + L-Glutamine + H2O <=> AMP + Diphosphate + L-Asparagine + L-Glutamate (R00578, EC 6.3.5.4). Catalysed by asparagine synthase (glutamine-hydrolysing): asnB (A0259_07040).
  ITP <=> IDP. ITP + H2O <=> IDP + Orthophosphate (R00719, EC 3.6.1.73). Catalysed by inosine/xanthosine triphosphatase: yjjX (A0259_03770).
  ITP <=> IMP. ITP + H2O <=> IMP + Diphosphate (R00720, EC 3.6.1.66). Catalysed by XTP/dITP diphosphohydrolase: A0259_18330; nucleoside triphosphate diphosphatase: mazG.
  ITP <=> IDP. ATP + IDP <=> ADP + ITP (R00722, EC 2.7.4.6). Catalysed by nucleoside-diphosphate kinase: A0259_16305.
  Ethanol <=> Acetaldehyde. Ethanol + NADP+ <=> Acetaldehyde + NADPH + H+ (R00746, EC 1.1.1.2). Catalysed by alcohol/geraniol dehydrogenase (NADP+): A0259_02990; alcohol dehydrogenase (NADP+): A0259_05300.
  Ethanol <=> Acetaldehyde. Ethanol + NAD+ <=> Acetaldehyde + NADH + H+ (R00754, EC 1.1.1.1). Catalysed by S-(hydroxymethyl)glutathione dehydrogenase / alcohol dehydrogenase: A0259_05450; alcohol dehydrogenase: A0259_15960; acetaldehyde dehydrogenase / alcohol dehydrogenase: A0259_10280; alcohol dehydrogenase, propanol-preferring: adhP; alcohol dehydrogenase: A0259_21795.
  Maltose 6'-phosphate <=> D-Glucose 6-phosphate. H2O + Maltose 6'-phosphate <=> D-Glucose + D-Glucose 6-phosphate (R00838, EC 3.2.1.122). Catalysed by maltose-6'-phosphate glucosidase: A0259_22395.
  D-Sorbitol <=> D-Fructose. D-Sorbitol + NAD+ <=> D-Fructose + NADH + H+ (R00875, EC 1.1.1.14). Catalysed by L-iditol 2-dehydrogenase: A0259_12940.
  D-Ribose <=> D-Ribose 5-phosphate. ATP + D-Ribose <=> ADP + D-Ribose 5-phosphate (R01051, EC 2.7.1.15). Catalysed by ribokinase: A0259_00225.
  ADP-ribose <=> D-Ribose 5-phosphate. ADP-ribose + H2O <=> AMP + D-Ribose 5-phosphate (R01054, EC 3.6.1.13, 3.6.1.-). Catalysed by ADP-ribose diphosphatase: nudF (A0259_18905); ADP compounds hydrolase: nudE (A0259_20740).
  Butanal <=> Butanoyl-CoA. Butanal + CoA + NAD+ <=> Butanoyl-CoA + NADH + H+ (R01172, EC 1.2.1.10). Catalysed by acetaldehyde dehydrogenase / alcohol dehydrogenase: A0259_10280; acetaldehyde dehydrogenase: A0259_05425.
  2-Oxosuccinamate <=> Oxaloacetate. 2-Oxosuccinamate + H2O <=> Oxaloacetate + Ammonia (R00348, EC 3.5.1.3). Catalysed by omega-amidase: A0259_04950.
  Phenyllactate <=> Phenylpyruvate. Phenyllactate + NAD+ <=> Phenylpyruvate + NADH + H+ (R01370, EC 1.1.1.237). Catalysed by hydroxycarboxylate dehydrogenase B: A0259_07955.
  Phenyllactate <=> Phenylpyruvate. Phenyllactate + NADP+ <=> Phenylpyruvate + NADPH + H+ (R01371, EC 1.1.1.237). Catalysed by hydroxycarboxylate dehydrogenase B: A0259_07955.
  Acyl-[acyl-carrier protein] <=> trans-2,3-Dehydroacyl-[acyl-carrier protein]. Acyl-[acyl-carrier protein] + NADP+ <=> trans-2,3-Dehydroacyl-[acyl-carrier protein] + NADPH + H+ (R01404, EC 1.3.1.10). Catalysed by enoyl-[acyl-carrier protein] reductase I: A0259_10560.
  5-Methylcytosine <=> Thymine. 5-Methylcytosine + H2O <=> Thymine + Ammonia (R01411, EC 3.5.4.1). Catalysed by cytosine/creatinine deaminase: A0259_05355.
  D-Xylose <=> D-Xylulose (R01432, EC 5.3.1.5). Catalysed by xylose isomerase: A0259_21650.
  Cob(I)alamin <=> Cobamide coenzyme. ATP + Cob(I)alamin <=> Triphosphate + Cobamide coenzyme (R01492, EC 2.5.1.154, 2.5.1.17). Catalysed by ethanolamine utilization cobalamin adenosyltransferase: A0259_15990; cob(I)alamin adenosyltransferase: A0259_10435.
  Deoxycytidine <=> dCMP. dCMP + H2O <=> Deoxycytidine + Orthophosphate (R01664, EC 3.1.3.5, 3.1.3.89, 3.1.3.-). Catalysed by 5'-nucleotidase: A0259_07045; 5'/3'-nucleotidase: surE; 5'-deoxynucleotidase: A0259_15270; pyrimidine 5'-nucleotidase: A0259_03655; 5'-nucleotidase / UDP-sugar diphosphatase: ushA.
  Butanoic acid <=> Butanoyl-CoA. Butanoyl-CoA + Acetate <=> Butanoic acid + Acetyl-CoA (R01179, EC 2.8.3.8). Catalysed by acetate CoA/acetoacetate CoA-transferase alpha subunit: A0259_14925; acetate CoA/acetoacetate CoA-transferase beta subunit: A0259_14930; acetate CoA-transferase: A0259_12515.
  Pyridoxal <=> Pyridoxamine. Pyridoxamine + H2O + Oxygen <=> Pyridoxal + Ammonia + Hydrogen peroxide (R01710, EC 1.4.3.5). Catalysed by pyridoxamine 5'-phosphate oxidase: A0259_12225.
  Pyridoxal <=> Pyridoxine. Pyridoxine + Oxygen <=> Pyridoxal + Hydrogen peroxide (R01711, EC 1.4.3.5). Catalysed by pyridoxamine 5'-phosphate oxidase: A0259_12225.
  (R)-S-Lactoylglutathione <=> (R)-Lactate. (R)-S-Lactoylglutathione + H2O <=> Glutathione + (R)-Lactate (R01736, EC 3.1.2.6). Catalysed by hydroxyacylglutathione hydrolase: A0259_04910, A0259_08740.
  2-Keto-D-gluconic acid <=> D-Gluconic acid. D-Gluconic acid + NADP+ <=> 2-Keto-D-gluconic acid + NADPH + H+ (R01739, EC 1.1.1.215). Catalysed by glyoxylate/hydroxypyruvate/2-ketogluconate reductase: A0259_21580.
  O-Acetyl-L-homoserine <=> L-Homoserine. Acetyl-CoA + L-Homoserine <=> CoA + O-Acetyl-L-homoserine (R01776, EC 2.3.1.31). Catalysed by homoserine O-succinyltransferase/O-acetyltransferase: A0259_01655.
  Quinate <=> 3-Dehydroquinate. Quinate + NAD+ <=> 3-Dehydroquinate + NADH + H+ (R01872, EC 1.1.1.282). Catalysed by quinate/shikimate dehydrogenase: A0259_12505.
  Glutathionylspermidine <=> Spermidine + Glutathione. ATP + Glutathione + Spermidine <=> ADP + Orthophosphate + Glutathionylspermidine (R01917, EC 6.3.1.8). Catalysed by glutathionylspermidine amidase/synthetase: A0259_18680.
  Glutathionylspermidine <=> Spermidine + Glutathione. Glutathionylspermidine + H2O <=> Glutathione + Spermidine (R01918, EC 3.5.1.78). Catalysed by glutathionylspermidine amidase/synthetase: A0259_18680.
  O-Acetyl-L-homoserine <=> L-Homocysteine. O-Acetyl-L-homoserine + Thiosulfate + Thioredoxin + H+ <=> L-Homocysteine + Sulfite + Thioredoxin disulfide + Acetate (R02026). Catalysed by cystathionine gamma-synthase: A0259_01275.
  Mannitol <=> D-Mannitol 1-phosphate. D-Mannitol 1-phosphate + H2O <=> Mannitol + Orthophosphate (R02167, EC 3.1.3.22). Catalysed by mannitol-1-/sugar-/sorbitol-6-phosphatase: A0259_15280; mannitol-1-/sugar-/sorbitol-6-/2-deoxyglucose-6-phosphatase: A0259_12690.
  D-Mannitol 1-phosphate <=> D-Fructose 6-phosphate. D-Mannitol 1-phosphate + NAD+ <=> D-Fructose 6-phosphate + NADH + H+ (R00758, EC 1.1.1.17). Catalysed by mannitol-1-phosphate 5-dehydrogenase: A0259_21855.
  Propane-1,2-diol <=> (S)-Lactaldehyde. Propane-1,2-diol + NAD+ <=> (S)-Lactaldehyde + NADH + H+ (R02257, EC 1.1.1.77). Catalysed by lactaldehyde reductase: A0259_17570.
  (S)-Lactaldehyde <=> (S)-Lactate. (S)-Lactaldehyde + NAD+ + H2O <=> (S)-Lactate + NADH + H+ (R01446, EC 1.2.1.22). Catalysed by lactaldehyde dehydrogenase / glycolaldehyde dehydrogenase: A0259_11105.
  (S)-Lactaldehyde <=> Methylglyoxal. (S)-Lactaldehyde + NAD+ <=> Methylglyoxal + NADH + H+ (R10715, EC 1.1.1.6). Catalysed by glycerol dehydrogenase: gldA.
  Arachidonate <=> Phosphatidylcholine. Phosphatidylcholine + H2O <=> 1-Acyl-sn-glycero-3-phosphocholine + Arachidonate (R01317, EC 3.1.1.4). Catalysed by phospholipase A1/A2: A0259_00585.
  Nicotinamide-beta-riboside <=> Nicotinamide. Nicotinamide-beta-riboside + Orthophosphate <=> Nicotinamide + alpha-D-Ribose 1-phosphate (R02294, EC 2.4.2.1). Catalysed by purine-nucleoside phosphorylase: deoD.
  Nicotinamide-beta-riboside <=> Nicotinamide D-ribonucleotide. Nicotinamide D-ribonucleotide + H2O <=> Nicotinamide-beta-riboside + Orthophosphate (R02323, EC 3.1.3.5). Catalysed by 5'-nucleotidase: A0259_07045; 5'/3'-nucleotidase: surE; 5'-nucleotidase / UDP-sugar diphosphatase: ushA.
  Nicotinamide D-ribonucleotide <=> NAD+. NAD+ + H2O <=> AMP + Nicotinamide D-ribonucleotide (R00103, EC 3.6.1.22, 3.6.1.9). Catalysed by NAD+ diphosphatase: nudC; nucleoside triphosphate diphosphatase: mazG.
  Nicotinamide D-ribonucleotide <=> NAD+. ATP + Nicotinamide D-ribonucleotide <=> Diphosphate + NAD+ (R00137, EC 2.7.7.1, 2.7.7.18). Catalysed by nicotinate-nucleotide adenylyltransferase: A0259_06885; HTH-type transcriptional regulator, transcriptional repressor of NAD biosynthesis genes: A0259_03745.
  Nicotinamide D-ribonucleotide <=> Nicotinate D-ribonucleotide. Nicotinamide D-ribonucleotide + H2O <=> Nicotinate D-ribonucleotide + Ammonia (R02322, EC 3.5.1.42). Catalysed by nicotinamide-nucleotide amidase: A0259_17095.
  Nicotinamide-beta-riboside <=> Nicotinamide D-ribonucleotide. ATP + Nicotinamide-beta-riboside <=> ADP + Nicotinamide D-ribonucleotide (R02324, EC 2.7.1.22). Catalysed by HTH-type transcriptional regulator, transcriptional repressor of NAD biosynthesis genes: A0259_03745.
  L-Rhamnose <=> L-Rhamnulose (R02437, EC 5.3.1.14). Catalysed by L-rhamnose isomerase: A0259_01085.
  L-Rhamnulose <=> L-Rhamnulose 1-phosphate. ATP + L-Rhamnulose <=> ADP + L-Rhamnulose 1-phosphate (R03014, EC 2.7.1.5). Catalysed by rhamnulokinase: rhaB.
  L-Rhamnulose 1-phosphate <=> Glycerone phosphate. L-Rhamnulose 1-phosphate <=> Glycerone phosphate + (S)-Lactaldehyde (R02263, EC 4.1.2.19). Catalysed by rhamnulose-1-phosphate aldolase: A0259_01080.
  L-Rhamnonate <=> 2-Dehydro-3-deoxy-L-rhamnonate. L-Rhamnonate <=> 2-Dehydro-3-deoxy-L-rhamnonate + H2O (R03774, EC 4.2.1.90). Catalysed by L-rhamnonate dehydratase: A0259_15055.
  2-Dehydro-3-deoxy-L-rhamnonate <=> (S)-Lactaldehyde. 2-Dehydro-3-deoxy-L-rhamnonate <=> (S)-Lactaldehyde + Pyruvate (R02261, EC 4.1.2.53). Catalysed by 2-dehydro-3-deoxy-L-rhamnonate aldolase: A0259_15045.
  Deoxycytidine <=> Deoxyuridine. Deoxycytidine + H2O <=> Deoxyuridine + Ammonia (R02485, EC 3.5.4.5). Catalysed by cytidine deaminase: A0259_14525.
  Deoxyuridine <=> dUMP. ATP + Deoxyuridine <=> ADP + dUMP (R02099, EC 2.7.1.21). Catalysed by thymidine kinase: A0259_10275.
  Deoxyuridine <=> dUMP. dUMP + H2O <=> Deoxyuridine + Orthophosphate (R02102, EC 3.1.3.5, 3.1.3.89, 3.1.3.-). Catalysed by 5'-nucleotidase: A0259_07045; 5'/3'-nucleotidase: surE; 5'-deoxynucleotidase: A0259_15270; pyrimidine 5'-nucleotidase: A0259_03655; 5'-nucleotidase / UDP-sugar diphosphatase: ushA.
  Deoxyuridine <=> Uracil. Deoxyuridine + Orthophosphate <=> Uracil + 2-Deoxy-D-ribose 1-phosphate (R02484, EC 2.4.2.3, 2.4.2.4, 2.4.2.1). Catalysed by uridine phosphorylase: A0259_00680; thymidine phosphorylase: A0259_03705; purine-nucleoside phosphorylase: deoD.
  (R)-Lactaldehyde <=> Methylglyoxal. (R)-Lactaldehyde + NAD+ <=> Methylglyoxal + NADH + H+ (R02527, EC 1.1.1.79). Catalysed by glyoxylate/hydroxypyruvate reductase: ghrA.
  (R)-S-Lactoylglutathione <=> Methylglyoxal. (R)-S-Lactoylglutathione <=> Glutathione + Methylglyoxal (R02530, EC 4.4.1.5). Catalysed by lactoylglutathione lyase: A0259_12290.
  Mannitol <=> D-Mannitol 1-phosphate. Protein N(pi)-phospho-L-histidine + Mannitol <=> Protein histidine + D-Mannitol 1-phosphate (R02704, EC 2.7.1.197). Catalysed by mannitol PTS system EIIA component: cmtB (A0259_18230); mannitol PTS system EIICBA or EIICB component: A0259_18225, A0259_21850.
